One subsystem of AGORA 1.03 Bacillus endophyticus 2102, a genome-scale metabolic model of Bacillus endophyticus 2102: 210 reactions and 217 genes (part 1 of 2).

1. 1,2 diacylglycerol transport (extracellular to cytoplasm, n-C18:0)
   1,2-Diacyl-sn-glycerol (dioctadecanoyl, n-C18:0) [extracellular space] → 1,2-Diacyl-sn-glycerol (dioctadecanoyl, n-C18:0) [cytosol]

2. S-Propane-1,2-diol facilitated transport
   (S)-propane-1,2-diol [extracellular space] ⇌ (S)-propane-1,2-diol [cytosol]

3. meso-2,6-Diaminoheptanedioate transport via proton symport, reversible
   meso-2,6-Diaminoheptanedioate [extracellular space] + H+ [extracellular space] ⇌ meso-2,6-Diaminoheptanedioate [cytosol] + H+ [cytosol]

4. 3-Hydroxyphenylacetate transport in via proton symport reversible
   3-Hydroxyphenylacetate [extracellular space] + H+ [extracellular space] ⇌ 3-Hydroxyphenylacetate [cytosol] + H+ [cytosol]

5. (3,4-dihydroxyphenyl)acetate transport in via proton symport reversible
   (3,4-dihydroxyphenyl)acetate [extracellular space] + H+ [extracellular space] ⇌ (3,4-dihydroxyphenyl)acetate [cytosol] + H+ [cytosol]

6. 3-Methyl-2-oxopentanoate transport via proton symport reversible
   3-methyl-2-oxopentanoate [extracellular space] + H+ [extracellular space] ⇌ 3-methyl-2-oxopentanoate [cytosol] + H+ [cytosol]

7. 4-aminobenzoic acid transport via proton symport
   4-Aminobenzoate [extracellular space] + H+ [extracellular space] → 4-Aminobenzoate [cytosol] + H+ [cytosol]

8. 4-Hydroxybenzoate transport via proton symport
   4-hydroxybenzoate [extracellular space] + H+ [extracellular space] ⇌ 4-hydroxybenzoate [cytosol] + H+ [cytosol]

9. Acetoacetate Transport via Proton Symport
   acetoacetate [extracellular space] + H+ [extracellular space] ⇌ acetoacetate [cytosol] + H+ [cytosol]
   Genes: g.25385.CDS.2952

10. Acetaldehyde Reversible Transport
   acetaldehyde [extracellular space] ⇌ acetaldehyde [cytosol]

11. N-Acetyl-D-glucosamine transport via PEP:Pyr PTS
   N-acetyl-D-glucosamine [extracellular space] + Phosphoenolpyruvate [cytosol] → N-acetyl-D-glucosamine 6-phosphate(2-) [cytosol] + pyruvate [cytosol]
   Genes: g.25385.CDS.2456 and g.25385.CDS.2109 and (g.25385.CDS.2096 or g.25385.CDS.164) and (g.25385.CDS.164 or g.25385.CDS.2096)

12. acetate transporter
   acetate [extracellular space] ⇌ acetate [cytosol]

13. Adenosine Transport Cnt3
   Adenosine [extracellular space] + H+ [extracellular space] ⇌ Adenosine [cytosol] + H+ [cytosol]
   Genes: g.25385.CDS.1642 or g.25385.CDS.3406

14. Adenosylcobalamin transport via ABC system
   Adenosylcobalamin [extracellular space] + ATP [cytosol] + H2O [cytosol] → Adenosylcobalamin [cytosol] + ADP [cytosol] + H+ [cytosol] + phosphate [cytosol]
   Genes: g.25385.CDS.1952 and g.25385.CDS.1657 and g.25385.CDS.1538

15. 2-oxoglutarate reversible transport via symport
   2-Oxoglutarate [extracellular space] + H+ [extracellular space] ⇌ 2-Oxoglutarate [cytosol] + H+ [cytosol]
   Genes: g.25385.CDS.1128

16. L-alanyl-L-aspartate transport via ABC system
   L-alanyl-L-aspartate [extracellular space] + ATP [cytosol] + H2O [cytosol] → ADP [cytosol] + L-alanyl-L-aspartate [cytosol] + H+ [cytosol] + phosphate [cytosol]
   Genes: (g.25385.CDS.1895 or g.25385.CDS.3174 or g.25385.CDS.4) or g.25385.CDS.3428 or (g.25385.CDS.3300 or g.25385.CDS.940) or g.25385.CDS.0 or (g.25385.CDS.3319 or g.25385.CDS.3545)

17. L-alanyl-L-glutamine transport via ABC system
   L-alanyl-L-glutamine [extracellular space] + ATP [cytosol] + H2O [cytosol] → ADP [cytosol] + L-alanyl-L-glutamine [cytosol] + H+ [cytosol] + phosphate [cytosol]
   Genes: (g.25385.CDS.1895 or g.25385.CDS.3174 or g.25385.CDS.4) or g.25385.CDS.3428 or (g.25385.CDS.3300 or g.25385.CDS.940) or g.25385.CDS.0 or (g.25385.CDS.3545 or g.25385.CDS.3319)

18. L-alanyl-L-glutamate transport via ABC system
   L-alanyl-L-glutamate [extracellular space] + ATP [cytosol] + H2O [cytosol] → ADP [cytosol] + L-alanyl-L-glutamate [cytosol] + H+ [cytosol] + phosphate [cytosol]
   Genes: (g.25385.CDS.1895 or g.25385.CDS.4 or g.25385.CDS.3174) or g.25385.CDS.3428 or (g.25385.CDS.3300 or g.25385.CDS.940) or g.25385.CDS.0 or (g.25385.CDS.3545 or g.25385.CDS.3319)

19. L-alanylglycine transport via ABC system
   L-alanylglycine [extracellular space] + ATP [cytosol] + H2O [cytosol] → ADP [cytosol] + L-alanylglycine [cytosol] + H+ [cytosol] + phosphate [cytosol]
   Genes: (g.25385.CDS.4 or g.25385.CDS.3174 or g.25385.CDS.1895) or g.25385.CDS.3428 or (g.25385.CDS.3300 or g.25385.CDS.940) or g.25385.CDS.0 or (g.25385.CDS.3319 or g.25385.CDS.3545)

20. L-alanyl-L-histidine transport via ABC system
   L-alanyl-L-histidine [extracellular space] + ATP [cytosol] + H2O [cytosol] → ADP [cytosol] + L-alanyl-L-histidine [cytosol] + H+ [cytosol] + phosphate [cytosol]
   Genes: (g.25385.CDS.4 or g.25385.CDS.3174 or g.25385.CDS.1895) or g.25385.CDS.3428 or (g.25385.CDS.940 or g.25385.CDS.3300) or g.25385.CDS.0 or (g.25385.CDS.3545 or g.25385.CDS.3319)

21. L-alanyl-L-leucine transport via ABC system
   L-alanyl-L-leucine [extracellular space] + ATP [cytosol] + H2O [cytosol] → ADP [cytosol] + L-alanyl-L-leucine [cytosol] + H+ [cytosol] + phosphate [cytosol]
   Genes: (g.25385.CDS.3174 or g.25385.CDS.4 or g.25385.CDS.1895) or g.25385.CDS.3428 or (g.25385.CDS.940 or g.25385.CDS.3300) or g.25385.CDS.0 or (g.25385.CDS.3319 or g.25385.CDS.3545)

22. L-alanyl-L-threonine transport via ABC system
   L-alanyl-L-threonine [extracellular space] + ATP [cytosol] + H2O [cytosol] → ADP [cytosol] + L-alanyl-L-threonine [cytosol] + H+ [cytosol] + phosphate [cytosol]
   Genes: (g.25385.CDS.4 or g.25385.CDS.3174 or g.25385.CDS.1895) or g.25385.CDS.3428 or (g.25385.CDS.3300 or g.25385.CDS.940) or g.25385.CDS.0 or (g.25385.CDS.3319 or g.25385.CDS.3545)

23. L-Alanine Reversible Transport via Proton Symport
   L-alanine [extracellular space] + H+ [extracellular space] ⇌ L-alanine [cytosol] + H+ [cytosol]

24. Alanine-Sodium symporter
   L-alanine [extracellular space] + Sodium [extracellular space] ⇌ L-alanine [cytosol] + Sodium [cytosol]
   Genes: g.25385.CDS.3485 or g.25385.CDS.2811 or g.25385.CDS.1820 or g.25385.CDS.262

25. Allatoin transport in via proton symport
   Allantoin [extracellular space] + H+ [extracellular space] ⇌ Allantoin [cytosol] + H+ [cytosol]
   Genes: g.25385.CDS.137 or g.25385.CDS.4328 or g.25385.CDS.2451

26. AMP transport in via proton symport, irreversible
   AMP [extracellular space] + H+ [extracellular space] → AMP [cytosol] + H+ [cytosol]

27. arbutin transport via PEP:Pyr PTS
   Arbutin [extracellular space] + Phosphoenolpyruvate [cytosol] → Arbutin 6-phosphate [cytosol] + pyruvate [cytosol]
   Genes: g.25385.CDS.2456 and g.25385.CDS.1058 and g.25385.CDS.2109 and g.25385.CDS.1058 and (g.25385.CDS.1058 or g.25385.CDS.1149)

28. L-arabinose transport via ABC system, EC 3.6.3.17
   L-arabinose [extracellular space] + ATP [cytosol] + H2O [cytosol] → ADP [cytosol] + L-arabinose [cytosol] + H+ [cytosol] + phosphate [cytosol]
   Genes: (g.25385.CDS.1640 and g.25385.CDS.1964 and (g.25385.CDS.1780 or g.25385.CDS.3905)) or (g.25385.CDS.1855 or g.25385.CDS.3101)

29. L-arabinose transport via proton symport
   L-arabinose [extracellular space] + H+ [extracellular space] ⇌ L-arabinose [cytosol] + H+ [cytosol]
   Genes: g.25385.CDS.958 or g.25385.CDS.2153

30. L arginine transport in via proton symport
   L-argininium(1+) [extracellular space] + H+ [extracellular space] → L-argininium(1+) [cytosol] + H+ [cytosol]
   Genes: g.25385.CDS.3961 or g.25385.CDS.3141 or g.25385.CDS.4542

31. Y+Lat2 Utilized Transport
   L-argininium(1+) [extracellular space] + Ornithine [cytosol] ⇌ L-argininium(1+) [cytosol] + Ornithine [extracellular space]
   Genes: g.25385.CDS.2777

32. arsenobetaine transport in via proton symport
   Arsenobetaine [extracellular space] + H+ [extracellular space] ⇌ Arsenobetaine [cytosol] + H+ [cytosol]
   Genes: g.25385.CDS.1263 or g.25385.CDS.2026 or g.25385.CDS.2051

33. L-asparagine reversible transport via proton symport
   L-asparagine [extracellular space] + H+ [extracellular space] ⇌ L-asparagine [cytosol] + H+ [cytosol]

34. arsenite transport via diffusion
   arsenite [extracellular space] ⇌ arsenite [cytosol]
   Genes: g.25385.CDS.2891 or g.25385.CDS.4730

35. Arsenate transport via permease
   arsenate [extracellular space] ⇌ arsenate [cytosol]
   Genes: g.25385.CDS.4730 or g.25385.CDS.2891

36. L-aspartate reversible transport via proton symport
   L-aspartate(1-) [extracellular space] + H+ [extracellular space] ⇌ L-aspartate(1-) [cytosol] + H+ [cytosol]

37. Transport of (R)-3-hydroxybutanoate [extraorganism-cytosol](passive)
   (R)-3-hydroxybutyrate [extracellular space] ⇌ (R)-3-hydroxybutyrate [cytosol]
   Genes: g.25385.CDS.3332 or g.25385.CDS.3167 or g.25385.CDS.1425 or g.25385.CDS.3293

38. Biotin transport via ABC system
   ATP [cytosol] + Biotin [extracellular space] + H2O [cytosol] → ADP [cytosol] + Biotin [cytosol] + H+ [cytosol] + phosphate [cytosol]
   Genes: g.25385.CDS.3917 or g.25385.CDS.1283

39. butanesulfonate transport via ABC system
   ATP [cytosol] + butanesulfonate [extracellular space] + H2O [cytosol] → ADP [cytosol] + butanesulfonate [cytosol] + H+ [cytosol] + phosphate [cytosol]
   Genes: g.25385.CDS.804 and g.25385.CDS.808 and g.25385.CDS.929

40. Butyrate transport via proton symport
   butyrate [extracellular space] + H+ [extracellular space] → butyrate [cytosol] + H+ [cytosol]
   Genes: g.25385.CDS.2952

41. Calcium transport via proton antiport, irreversible
   calcium(2+) [extracellular space] + H+ [cytosol] → calcium(2+) [cytosol] + H+ [extracellular space]
   Genes: g.25385.CDS.900

42. Cob(1)alamin transport via ABC system, EC 3.6.3.33
   ATP [cytosol] + Cob(I)alamin [extracellular space] + H2O [cytosol] → ADP [cytosol] + Cob(I)alamin [cytosol] + H+ [cytosol] + phosphate [cytosol]
   Genes: g.25385.CDS.1538 and g.25385.CDS.1952 and g.25385.CDS.1657 and unknown gene

43. Cob(II)alamin transport via ABC system
   ATP [cytosol] + Cob(II)alamin [extracellular space] + H2O [cytosol] → ADP [cytosol] + Cob(II)alamin [cytosol] + H+ [cytosol] + phosphate [cytosol]
   Genes: g.25385.CDS.1657 and g.25385.CDS.1952 and g.25385.CDS.1538

44. cadmium transport out via ABC system, EC 3.6.3.3, 3.6.3.46
   ATP [cytosol] + Cadmium [cytosol] + H2O [cytosol] → ADP [cytosol] + Cadmium [extracellular space] + H+ [cytosol] + phosphate [cytosol]
   Genes: g.25385.CDS.1300 or g.25385.CDS.741 or g.25385.CDS.466

45. cadmium transport out via antiport, reversible
   Cadmium [cytosol] + H+ [extracellular space] + potassium [extracellular space] ⇌ Cadmium [extracellular space] + H+ [cytosol] + potassium [cytosol]
   Genes: g.25385.CDS.3964

46. potassium transport via uniport reversible (facilitated diffusion)
   potassium [extracellular space] ⇌ potassium [cytosol]
   Genes: g.25385.CDS.2732 or g.25385.CDS.2489 or g.25385.CDS.3014 or g.25385.CDS.4285

47. potassium proton antiporter irreversible
   H+ [extracellular space] + potassium [cytosol] → H+ [cytosol] + potassium [extracellular space]
   Genes: (g.25385.CDS.2270 or g.25385.CDS.3322) or (g.25385.CDS.2819 or g.25385.CDS.3748)

48. Zinc transport out via antiport
   H+ [extracellular space] + potassium [extracellular space] + Zinc [cytosol] ⇌ H+ [cytosol] + potassium [cytosol] + Zinc [extracellular space]
   Genes: g.25385.CDS.3964

49. zinc transport via ABC system, EC 3.6.3.5
   ATP [cytosol] + H2O [cytosol] + Zinc [extracellular space] → ADP [cytosol] + H+ [cytosol] + phosphate [cytosol] + Zinc [cytosol]
   Genes: g.25385.CDS.468 and g.25385.CDS.332 and g.25385.CDS.3242

50. cellobiose transport via PEPPyr PTS
   cellobiose [extracellular space] + Phosphoenolpyruvate [cytosol] → 6-Phospho-beta-D-glucosyl-(1,4)-D-glucose [cytosol] + pyruvate [cytosol]
   Genes: (g.25385.CDS.1149 and g.25385.CDS.1990) or g.25385.CDS.1441

51. L-cysteinylglycine transport via ABC system
   ATP [cytosol] + L-cysteinylglycine [extracellular space] + H2O [cytosol] → ADP [cytosol] + L-cysteinylglycine [cytosol] + H+ [cytosol] + phosphate [cytosol]
   Genes: (g.25385.CDS.3174 or g.25385.CDS.4 or g.25385.CDS.1895) or g.25385.CDS.3428 or (g.25385.CDS.3300 or g.25385.CDS.940) or g.25385.CDS.0 or (g.25385.CDS.3319 or g.25385.CDS.3545)

52. choline transport via ABC system
   ATP [cytosol] + Choline [extracellular space] + H2O [cytosol] → ADP [cytosol] + Choline [cytosol] + H+ [cytosol] + phosphate [cytosol]
   Genes: g.25385.CDS.3047 and (g.25385.CDS.3304 or g.25385.CDS.3439) and g.25385.CDS.3192 and (g.25385.CDS.3904 or g.25385.CDS.3368)

53. Choline ABC transport
   ATP [cytosol] + Choline sulfate [extracellular space] + H2O [cytosol] → ADP [cytosol] + Choline sulfate [cytosol] + H+ [cytosol] + phosphate [cytosol]
   Genes: (g.25385.CDS.3304 or g.25385.CDS.3439) and g.25385.CDS.3047 and g.25385.CDS.3192 and (g.25385.CDS.3904 or g.25385.CDS.3368)

54. CO2 Transporter via Diffusion
   CO2 [extracellular space] ⇌ CO2 [cytosol]
   Genes: unknown gene

55. L-carnitine transport via ABC system
   ATP [cytosol] + L-Carnitine [extracellular space] + H2O [cytosol] → ADP [cytosol] + L-Carnitine [cytosol] + H+ [cytosol] + phosphate [cytosol]
   Genes: g.25385.CDS.3047 and (g.25385.CDS.3439 or g.25385.CDS.3304) and (g.25385.CDS.3368 or g.25385.CDS.3904) and g.25385.CDS.3192

56. chromate transport out via proton antiport
   chromate [cytosol] + H+ [extracellular space] ⇌ chromate [extracellular space] + H+ [cytosol]
   Genes: g.25385.CDS.5070 or g.25385.CDS.1700 or g.25385.CDS.5142 or g.25385.CDS.1586

57. cytosine transport in via proton symport
   cytosine [extracellular space] + H+ [extracellular space] → cytosine [cytosol] + H+ [cytosol]
   Genes: g.25385.CDS.4328 or g.25385.CDS.2451 or g.25385.CDS.137

58. L-cysteine reversible transport via proton symport
   L-cysteine [extracellular space] + H+ [extracellular space] ⇌ L-cysteine [cytosol] + H+ [cytosol]

59. Cytidine Transport in via Proton Symport, Reversible
   Cytidine [extracellular space] + H+ [extracellular space] ⇌ Cytidine [cytosol] + H+ [cytosol]
   Genes: g.25385.CDS.3406 or g.25385.CDS.1642

60. deoxyadenosine transport in via proton symport reversible
   2-deoxyadenosine [extracellular space] + H+ [extracellular space] ⇌ 2-deoxyadenosine [cytosol] + H+ [cytosol]
   Genes: unknown gene and (g.25385.CDS.3406 or g.25385.CDS.1642)

61. D-Alanine Transport via Proton Symport
   D-alanine [extracellular space] + H+ [extracellular space] ⇌ D-alanine [cytosol] + H+ [cytosol]
   Genes: (g.25385.CDS.3880 or g.25385.CDS.4807 or g.25385.CDS.3675 or g.25385.CDS.3700 or g.25385.CDS.1020) or (unknown gene and (g.25385.CDS.1020 or g.25385.CDS.3700 or g.25385.CDS.3675 or g.25385.CDS.4807 or g.25385.CDS.3880))

62. deoxycytidine transport in via proton symport reversible
   Deoxycytidine [extracellular space] + H+ [extracellular space] ⇌ Deoxycytidine [cytosol] + H+ [cytosol]
   Genes: g.25385.CDS.3406 or g.25385.CDS.1642

63. 2-dehydro-3-deoxy-D-gluconate transport via proton symport, reversible
   2-Dehydro-3-deoxy-D-gluconate [extracellular space] + H+ [extracellular space] ⇌ 2-Dehydro-3-deoxy-D-gluconate [cytosol] + H+ [cytosol]
   Genes: g.25385.CDS.1361 or g.25385.CDS.5143 or g.25385.CDS.89

64. deoxyguanosine transport in via proton symport
   Deoxyguanosine [extracellular space] + H+ [extracellular space] → Deoxyguanosine [cytosol] + H+ [cytosol]
   Genes: g.25385.CDS.3406 or g.25385.CDS.1642

65. deoxyinosine transport in via proton symport
   Deoxyinosine [extracellular space] + H+ [extracellular space] → Deoxyinosine [cytosol] + H+ [cytosol]
   Genes: g.25385.CDS.3406 or g.25385.CDS.1642

66. Deoxyribose transport via ABC system
   ATP [cytosol] + 2-deoxy-D-ribose [extracellular space] + H2O [cytosol] → ADP [cytosol] + 2-deoxy-D-ribose [cytosol] + H+ [cytosol] + phosphate [cytosol]
   Genes: g.25385.CDS.895 and g.25385.CDS.480 and g.25385.CDS.867 and g.25385.CDS.645

67. d_Serine transport via proton symport
   H+ [extracellular space] + D-serine [extracellular space] ⇌ H+ [cytosol] + D-serine [cytosol]
   Genes: g.25385.CDS.3700 or g.25385.CDS.3675 or g.25385.CDS.1020 or g.25385.CDS.4807 or g.25385.CDS.3880

68. deoxyuridine transport in via proton symport
   Deoxyuridine [extracellular space] + H+ [extracellular space] → Deoxyuridine [cytosol] + H+ [cytosol]
   Genes: g.25385.CDS.3406 or g.25385.CDS.1642

69. ethanesulfonate transport via ABC system
   ATP [cytosol] + ethanesulfonate [extracellular space] + H2O [cytosol] → ADP [cytosol] + ethanesulfonate [cytosol] + H+ [cytosol] + phosphate [cytosol]
   Genes: g.25385.CDS.804 and g.25385.CDS.808 and g.25385.CDS.929

70. iron (II) transport via ABC system
   ATP [cytosol] + Fe2+ [extracellular space] + H2O [cytosol] → ADP [cytosol] + Fe2+ [cytosol] + H+ [cytosol] + phosphate [cytosol]

71. Fe2 NAD oxidoreductase
   2 Fe2+ + H+ + NAD+ ⇌ 2 Fe3+ + NADH  (cytosol)
   Genes: g.25385.CDS.440

72. iron (III) transport via ABC system, EC 3.6.3.30
   ATP [cytosol] + Fe3+ [extracellular space] + H2O [cytosol] → ADP [cytosol] + Fe3+ [cytosol] + H+ [cytosol] + phosphate [cytosol]
   Genes: unknown gene

73. Ferrichrome transport via ABC module
   ATP [cytosol] + Ferrichrome [extracellular space] + H2O [cytosol] → ADP [cytosol] + Ferrichrome [cytosol] + H+ [cytosol] + phosphate [cytosol]
   Genes: g.25385.CDS.4480

74. iron (III) dicitrate transport via ABC system
   ATP [cytosol] + 2 Citrate [extracellular space] + Fe3+ [extracellular space] + H2O [cytosol] → ADP [cytosol] + 2 Citrate [cytosol] + Fe3+ [cytosol] + H+ [cytosol] + phosphate [cytosol]
   Genes: g.25385.CDS.4732

75. Active Transport
   Citrate [extracellular space] + H+ [extracellular space] ⇌ Citrate [cytosol] + H+ [cytosol]

76. D-fructose transport via PEP:Pyr PTS
   D-Fructose [extracellular space] + Phosphoenolpyruvate [cytosol] → D-Fructose 1-phosphate [cytosol] + pyruvate [cytosol]
   Genes: g.25385.CDS.1866 and g.25385.CDS.1866 and g.25385.CDS.2456 and g.25385.CDS.1866 and g.25385.CDS.2109

77. fumarate reversible transport via symport
   Fumarate [extracellular space] + H+ [extracellular space] ⇌ Fumarate [cytosol] + H+ [cytosol]
   Genes: g.25385.CDS.1917 or g.25385.CDS.908

78. galactarate transport in via proton symport
   D-Galactarate [extracellular space] + H+ [extracellular space] ⇌ D-Galactarate [cytosol] + H+ [cytosol]
   Genes: g.25385.CDS.2685 or g.25385.CDS.4614

79. D-galactonate transport via proton symport, reversible
   D-Galactonate [extracellular space] + H+ [extracellular space] ⇌ D-Galactonate [cytosol] + H+ [cytosol]
   Genes: g.25385.CDS.4527 or g.25385.CDS.1287

80. Galactitol transport via PEP:Pyr PTS
   galactitol [extracellular space] + Phosphoenolpyruvate [cytosol] → Galactitol 1-phosphate [cytosol] + pyruvate [cytosol]
   Genes: g.25385.CDS.4769 and unknown gene and g.25385.CDS.2109 and unknown gene and g.25385.CDS.2456

81. galacturonate transport in via proton symport
   D-Galacturonate [cytosol] + H+ [cytosol] ⇌ D-Galacturonate [extracellular space] + H+ [extracellular space]
   Genes: g.25385.CDS.270

82. D-Galactose Transport via Proton Symport
   D-Galactose [extracellular space] + 2 H+ [extracellular space] ⇌ D-Galactose [cytosol] + 2 H+ [cytosol]
   Genes: g.25385.CDS.958 or g.25385.CDS.2153

83. D-glucosamine transport via PEP:Pyr PTS
   D-Glucosamine [extracellular space] + Phosphoenolpyruvate [cytosol] → D-Glucosamine 6-phosphate [cytosol] + pyruvate [cytosol]
   Genes: g.25385.CDS.2456 and g.25385.CDS.2109

84. Glycoaldehydye reversible transport
   glycolaldehyde [extracellular space] ⇌ glycolaldehyde [cytosol]

85. D-gluconate transport via proton symport, reversible
   D-gluconate [extracellular space] + H+ [extracellular space] ⇌ D-gluconate [cytosol] + H+ [cytosol]
   Genes: g.25385.CDS.5079 or g.25385.CDS.4541 or g.25385.CDS.2608 or g.25385.CDS.2731 or g.25385.CDS.3363 or g.25385.CDS.3613

86. glucarate transport in via proton symport
   D-glucarate(2-) [extracellular space] + H+ [extracellular space] ⇌ D-glucarate(2-) [cytosol] + H+ [cytosol]
   Genes: g.25385.CDS.4614 or g.25385.CDS.2685

87. glucuronate transport in via proton symport
   D-glucuronate [extracellular space] + H+ [extracellular space] ⇌ D-glucuronate [cytosol] + H+ [cytosol]
   Genes: g.25385.CDS.270

88. D-glucose transport via ABC system, EC 3.6.3.17
   ATP [cytosol] + D-glucose [extracellular space] + H2O [cytosol] → ADP [cytosol] + D-glucose [cytosol] + H+ [cytosol] + phosphate [cytosol]
   Genes: ((g.25385.CDS.3905 or g.25385.CDS.1780) and g.25385.CDS.1964 and g.25385.CDS.1640) or (g.25385.CDS.1855 or g.25385.CDS.3101)

89. D-glucose transport via PEP:Pyr PTS
   D-glucose [extracellular space] + Phosphoenolpyruvate [cytosol] → D-Glucose 6-phosphate [cytosol] + pyruvate [cytosol]
   Genes: ((g.25385.CDS.2242 or g.25385.CDS.3026 or g.25385.CDS.2839) and g.25385.CDS.2242 and g.25385.CDS.2242) or (g.25385.CDS.2242 and g.25385.CDS.2456 and g.25385.CDS.2242 and g.25385.CDS.2109 and (g.25385.CDS.3026 or g.25385.CDS.2242 or g.25385.CDS.2839)) or ((g.25385.CDS.3638 or g.25385.CDS.3396) and (g.25385.CDS.3638 or g.25385.CDS.3396))

90. L-glutamine transport via ABC system, EC 3.6.3.21
   ATP [cytosol] + L-glutamine [extracellular space] + H2O [cytosol] → ADP [cytosol] + L-glutamine [cytosol] + H+ [cytosol] + phosphate [cytosol]
   Genes: g.25385.CDS.3082 and unknown genes

91. L-glutamine reversible transport via proton symport
   L-glutamine [extracellular space] + H+ [extracellular space] ⇌ L-glutamine [cytosol] + H+ [cytosol]

92. Transport of L-Glutamine  via Sodium Symport, Reversible
   L-glutamine [extracellular space] + Sodium [extracellular space] → L-glutamine [cytosol] + Sodium [cytosol]
   Genes: g.25385.CDS.4306

93. L-glutamate transport via proton symport, reversible
   L-glutamate(1-) [extracellular space] + H+ [extracellular space] ⇌ L-glutamate(1-) [cytosol] + H+ [cytosol]
   Genes: g.25385.CDS.2744 or g.25385.CDS.4579 or g.25385.CDS.1976

94. Glycyl-L-asparagine transport via ABC system
   ATP [cytosol] + Glycyl-L-asparagine [extracellular space] + H2O [cytosol] → ADP [cytosol] + Glycyl-L-asparagine [cytosol] + H+ [cytosol] + phosphate [cytosol]
   Genes: (g.25385.CDS.1895 or g.25385.CDS.4 or g.25385.CDS.3174) or g.25385.CDS.3428 or (g.25385.CDS.940 or g.25385.CDS.3300) or g.25385.CDS.0 or (g.25385.CDS.3319 or g.25385.CDS.3545)

95. Glycyl-L-aspartate transport via ABC system
   ATP [cytosol] + Glycyl-L-aspartate [extracellular space] + H2O [cytosol] → ADP [cytosol] + Glycyl-L-aspartate [cytosol] + H+ [cytosol] + phosphate [cytosol]
   Genes: (g.25385.CDS.4 or g.25385.CDS.3174 or g.25385.CDS.1895) or g.25385.CDS.3428 or (g.25385.CDS.940 or g.25385.CDS.3300) or g.25385.CDS.0 or (g.25385.CDS.3319 or g.25385.CDS.3545)

96. Glycine betaine transport via ABC system
   ATP [cytosol] + glycine betaine [extracellular space] + H2O [cytosol] → ADP [cytosol] + glycine betaine [cytosol] + H+ [cytosol] + phosphate [cytosol]
   Genes: g.25385.CDS.3575 or (g.25385.CDS.3663 or g.25385.CDS.3096)

97. Glycine betaine transport via proton symport, reversible
   glycine betaine [extracellular space] + H+ [extracellular space] ⇌ glycine betaine [cytosol] + H+ [cytosol]
   Genes: g.25385.CDS.1263 or g.25385.CDS.2026 or g.25385.CDS.2051

98. sn-Glycerol 3-phosphate transport via ABC system, EC 3.6.3.20
   ATP [cytosol] + Glycerol 3-phosphate [extracellular space] + H2O [cytosol] → ADP [cytosol] + Glycerol 3-phosphate [cytosol] + H+ [cytosol] + phosphate [cytosol]
   Genes: g.25385.CDS.1581 or g.25385.CDS.1154 or g.25385.CDS.1052 or g.25385.CDS.1682

99. Gly-Cys ABC transporter
   ATP [cytosol] + Gly-Cys [extracellular space] + H2O [cytosol] → ADP [cytosol] + Gly-Cys [cytosol] + H+ [cytosol] + phosphate [cytosol]
   Genes: (g.25385.CDS.3174 or g.25385.CDS.4 or g.25385.CDS.1895) or g.25385.CDS.3428 or (g.25385.CDS.940 or g.25385.CDS.3300) or g.25385.CDS.0 or (g.25385.CDS.3319 or g.25385.CDS.3545)

100. Glycerol Transport via Channel
   Glycerol [cytosol] ⇌ Glycerol [extracellular space]
   Genes: g.25385.CDS.3354

101. Glycyl-L-glutamine transport via ABC system
   ATP [cytosol] + Glycyl-L-glutamine [extracellular space] + H2O [cytosol] → ADP [cytosol] + Glycyl-L-glutamine [cytosol] + H+ [cytosol] + phosphate [cytosol]
   Genes: (g.25385.CDS.4 or g.25385.CDS.3174 or g.25385.CDS.1895) or g.25385.CDS.3428 or (g.25385.CDS.940 or g.25385.CDS.3300) or g.25385.CDS.0 or (g.25385.CDS.3319 or g.25385.CDS.3545)

102. Glycyl-L-glutamate transport via ABC system
   ATP [cytosol] + Glycyl-L-glutamate [extracellular space] + H2O [cytosol] → ADP [cytosol] + Glycyl-L-glutamate [cytosol] + H+ [cytosol] + phosphate [cytosol]
   Genes: (g.25385.CDS.4 or g.25385.CDS.3174 or g.25385.CDS.1895) or g.25385.CDS.3428 or (g.25385.CDS.940 or g.25385.CDS.3300) or g.25385.CDS.0 or (g.25385.CDS.3319 or g.25385.CDS.3545)

Subsystem: Transport, extracellular